Model Exported from COBRA Toolbox (ashi198/GSMM_internship): Drug metabolism - cytochrome P450
Organism: an organism or community that the file does not name
6 reactions and 5 genes.
The model file names no subsystems; reactions are grouped by the subsystem or pathway that their identifiers have in BiGG, VMH, KEGG or MetaCyc, so a group may be only a fragment of its pathway.

1. alcophosphamide:NAD+ oxidoreductase (R08281)
   NADH + H+ + Aldophosphamide -> NAD+ + Alcophosphamide  (unknownCompartment1)
   Genes: COBRAProtein1 or COBRAProtein2 or COBRAProtein3
   Note: Included by getKEGGModelForOrganism (using HMMs)

2. carboxyphosphamide:NAD+ oxidoreductase (R08282)
   H2O + NAD+ + Aldophosphamide -> NADH + H+ + Carboxyphosphamide  (unknownCompartment1)
   Genes: COBRAProtein90 or COBRAProtein91
   Note: Included by getKEGGModelForOrganism (using HMMs)

3. carboxyphosphamide:NADP+ oxidoreductase (R08283)
   H2O + NADP+ + Aldophosphamide -> NADPH + H+ + Carboxyphosphamide  (unknownCompartment1)
   Genes: COBRAProtein90 or COBRAProtein91
   Note: Included by getKEGGModelForOrganism (using HMMs)

4. 2-phenyl-1,3-propanediol monocarbamate:NAD+ oxidoreductase (R08306)
   NAD+ + 2-Phenyl-1,3-propanediol monocarbamate -> NADH + H+ + 3-Carbamoyl-2-phenylpropionaldehyde  (unknownCompartment1)
   Genes: COBRAProtein1 or COBRAProtein2 or COBRAProtein3
   Note: Included by getKEGGModelForOrganism (using HMMs)

5. 3-carbamoyl-2-phenylpropionaldehyde:NAD+ oxidoreductase (R08307)
   H2O + NAD+ + 3-Carbamoyl-2-phenylpropionaldehyde -> NADH + H+ + 3-Carbamoyl-2-phenylpropionic acid  (unknownCompartment1)
   Genes: COBRAProtein90 or COBRAProtein91
   Note: Included by getKEGGModelForOrganism (using HMMs)

6. 4-hydroxy-5-phenyltetrahydro-1,3-oxazin-2-one:NAD+ oxidoreductase (R08310)
   NAD+ + 4-Hydroxy-5-phenyltetrahydro-1,3-oxazin-2-one -> NADH + H+ + 5-Phenyl-1,3-oxazinane-2,4-dione  (unknownCompartment1)
   Genes: COBRAProtein1 or COBRAProtein2 or COBRAProtein3
   Note: Included by getKEGGModelForOrganism (using HMMs)

Genes: COBRAProtein1, COBRAProtein2, COBRAProtein3, COBRAProtein90, COBRAProtein91